A KEGG organism pathway
Organism: Clostridium beijerinckii NCIMB 14988 (Prokaryotes > Bacteria > Clostridia > Clostridium)
The steps and any description are KEGG's general ones. This genome's genes are matched to them by orthology.

Reactions:
- L-Methionine => S-Adenosyl-L-methionine. Orthophosphate + Diphosphate + S-Adenosyl-L-methionine <=> ATP + L-Methionine + H2O (R00177, EC 2.5.1.6). Catalysed by S-adenosylmethionine synthetase: LF65_00492, LF65_03287, LF65_04559.
- cis-beta-D-Glucosyl-2-hydroxycinnamate => cis-2-Hydroxycinnamate. cis-beta-D-Glucosyl-2-hydroxycinnamate + H2O <=> cis-2-Hydroxycinnamate + D-Glucose (R04998, EC 3.2.1.21). Catalysed by beta-glucosidase: LF65_01627, LF65_01641, LF65_04257, LF65_04525, LF65_05212, LF65_05592; beta-glucosidase: LF65_01604, LF65_04298.

Name of this pathway: Biosynthesis of various plant secondary metabolites - Clostridium beijerinckii NCIMB 14988
KEGG pathway cbei00999
Class: Metabolism > Biosynthesis of other secondary metabolites
